Anaplerotic Reactions in an organism or community that the file does not name
Subsystem of 504_or_mb1_mdr_rdr_dp_mb2_lib_bz_fix (JorgeAEP/JorgeEspejel_MasterThesis), a genome-scale metabolic model of an organism or community that the file does not name. It holds 8 reactions and 9 genes.
The model file names no subsystems; reactions are grouped by the subsystem or pathway that their identifiers have in BiGG, VMH, KEGG or MetaCyc, so a group may be only a fragment of its pathway.

reaction | equation | compartment | EC | gene rule | PMID
Isocitrate lyase | Isocitrate → Glyoxylate + Succinate | cytosol | 4.1.3.1 | BJFLDI_00348 or BJFLDI_03289 | -
Malate synthase | Acetyl-CoA + Glyoxylate + H2O → CoA + H+ + L-Malate | cytosol | 2.3.3.9 | BJFLDI_05269 | -
Malic enzyme (NAD) | L-Malate + NAD+ → CO2 + NADH + Pyruvate | cytosol | 1.1.1.38, 1.1.1.39 | BJFLDI_01775 | -
Malic enzyme (NADP) | L-Malate + NADP+ → CO2 + NADPH + Pyruvate | cytosol | 1.1.1.40 | BJFLDI_01775 | -
Inorganic diphosphatase | H2O + Diphosphate → H+ + 2 Phosphate | cytosol | 3.6.1.1 | BJFLDI_00735 or BJFLDI_04621 or BJFLDI_04694 | -
Inorganic triphosphatase | H2O + Inorganic triphosphate → H+ + Phosphate + Diphosphate | cytosol | 3.6.1.25 | BJFLDI_00735 or BJFLDI_04694 | -
Phosphoenolpyruvate carboxylase | CO2 + H2O + Phosphoenolpyruvate → H+ + Oxaloacetate + Phosphate | cytosol | 4.1.1.31 | BJFLDI_04616 | -
Phosphoenolpyruvate carboxykinase | ATP + Oxaloacetate → ADP + CO2 + Phosphoenolpyruvate | cytosol | 4.1.1.49 | BJFLDI_02296 | -

Genes: BJFLDI_00348, BJFLDI_03289, BJFLDI_05269, BJFLDI_01775, BJFLDI_00735, BJFLDI_04621, BJFLDI_04694, BJFLDI_04616, BJFLDI_02296